Pathway: Sulfur cycle - Chromobacterium rhizoryzae
KEGG pathway crz01320
Organism: Chromobacterium rhizoryzae (Prokaryotes > Bacteria > Betaproteobacteria > Chromobacterium)
Genes are placed on KEGG's reference pathway by orthology. The organism may not use every step.
Class: Pathway map

Sulfur is one of the six most common chemical elements CHNOPS that constitute living organisms. This map shows a biogeochemical cycle of sulfur compounds and how different microorganisms are responsible for chemical transformations under different environments including atmospheric, hydrospheric and lithospheric environments. Details of chemical reactions and responsible enzymes are shown in map00920 for Sulfur metabolism. Here chemical transformations are represented by KEGG modules, including sulfur reduction from elemental sulfur to hydrogen sulfide by sulfur-reducing bacteria and archaea, sulfide oxidation from hydrogen sulfide to elemental sulfur by sulfur-oxidizing phototrophs, sulfur oxidataion from thiosulfate to sulfate by sulfur-oxidizing chemotrophs, dissimilatory sulfate reduction by sulfate-reducing bacteria and archaea, and assimilatory sulfate reduction by both prokaryotes and eukaryotes excluding animals.

Reactions:
  Sulfate => Adenylyl sulfate. ATP + Sulfate <=> Diphosphate + Adenylyl sulfate (R00529, EC 2.7.7.4). Catalysed by sulfate adenylyltransferase subunit 1: cysN (D1345_11940); sulfate adenylyltransferase subunit 2: cysD (D1345_11945).
  3'-Phosphoadenylyl sulfate => Sulfite. Thioredoxin + 3'-Phosphoadenylyl sulfate <=> Thioredoxin disulfide + Sulfite + Adenosine 3',5'-bisphosphate (R02021, EC 1.8.4.8). Catalysed by phosphoadenosine phosphosulfate reductase: D1345_16445.
  Sulfite => Hydrogen sulfide. Hydrogen sulfide + 3 NADP+ + 3 H2O <=> Sulfite + 3 NADPH + 3 H+ (R00858, EC 1.8.1.2). Catalysed by sulfite reductase (NADPH) hemoprotein beta-component: D1345_16440.
  Hydrogen sulfide => L-Cysteine. O-Acetyl-L-serine + Hydrogen sulfide <=> L-Cysteine + Acetate (R00897, EC 2.5.1.47). Catalysed by cysteine synthase: D1345_02600, cysK (D1345_04465).

Modules complete in this genome:
  Cysteine biosynthesis, serine => cysteine (M00021)
